Folate metabolism in Stenotrophomonas maltophilia EPM1
Subsystem of AGORA2 Stenotrophomonas maltophilia EPM1, a genome-scale metabolic model of Stenotrophomonas maltophilia EPM1, version 2.01. It holds 31 reactions and 39 genes.

1. 4-amino-4-deoxychorismate synthase (ADCS), EC 2.6.1.85
   chorismate + L-glutamine => 4-amino-4-deoxychorismate + L-glutamate  (cytosol)
   Genes: EPM1_RS01795 or EPM1_RS01795 or EPM1_RS15975 or WP_005413168.1

2. 4-aminobenzoate synthase (ADCL), EC 4.1.3.38
   4-amino-4-deoxychorismate => 4-Aminobenzoate + H+ + Pyruvate  (cytosol)
   Genes: EPM1_RS14670 or WP_005412651.1

3. dihydropteroate synthase (DHPS), EC 2.5.1.15
   2-Amino-4-hydroxy-6-hydroxymethyl-7,8-dihydropteridine + 4-Aminobenzoate => Dihydropteroate + H2O  (cytosol)
   Genes: (EPM1_RS12785 or WP_005412932.1) or WP_005413867.1

4. dihydrofolate synthase (DHFS), EC 6.3.2.12
   ATP + Dihydropteroate + L-glutamate => ADP + 7,8-Dihydrofolate + H+ + phosphate  (cytosol)
   Genes: EPM1_RS16570 and EPM1_RS16570

5. dihydrofolate reductase (DHFOR2), EC 1.5.1.3
   7,8-Dihydrofolate + NADP+ <=> Folate + NADPH  (cytosol)
   Genes: EPM1_RS03150 or EPM1_RS17250 or K7574_RS17720

6. tetrahydrofolate NAD oxidoreductase (FOLR3), EC 1.5.1.3
   2 NAD+ + 5,6,7,8-Tetrahydrofolate <=> Folate + H+ + 2 NADH  (cytosol)
   Genes: K7574_RS17720

7. tetrahydrofolate NADP oxidoreductase, reversed (FOLRrev), EC 1.5.1.3
   Folate + H+ + 2 NADPH => 2 NADP+ + 5,6,7,8-Tetrahydrofolate  (cytosol)
   Genes: K7574_RS17720

8. 5-Formyltetrahydrofolate:L-glutamate N-formiminotransferase (5MTHFGLUNFT)
   5-formyltetrahydrofolate(2-) + L-glutamate <=> H+ + N-Formyl-L-glutamate + 5,6,7,8-Tetrahydrofolate  (cytosol)
   Genes: WP_005414602.1 or EPM1_RS02430

9. Dihydrofolate Reductase (DHFR), EC 1.5.1.3
   7,8-Dihydrofolate + H+ + NADPH <=> NADP+ + 5,6,7,8-Tetrahydrofolate  (cytosol)
   Genes: EPM1_RS03150 or EPM1_RS17250 or K7574_RS17720

10. TetrahydrofolateL-glutamate gamma-ligase (ADP-forming) (FPGS_tm), EC 6.3.2.17
   ATP + L-glutamate + 5,6,7,8-Tetrahydrofolate => ADP + H+ + phosphate + Tetrahydrofolyl-[Glu](2)  (cytosol)
   Genes: EPM1_RS16570 and EPM1_RS16570

11. Glutamate formiminotransferase (EC 2.1.2.5) @ Glutamate formyltransferase (GLUFORT)
   5-Formiminotetrahydrofolate + L-glutamate <=> N-Formimidoyl-L-glutamate + H+ + 5,6,7,8-Tetrahydrofolate  (cytosol)
   Genes: WP_005414602.1 or EPM1_RS02430

12. Glycine Cleavage System (GLYCL), EC 2.1.2.10
   Glycine + NAD+ + 5,6,7,8-Tetrahydrofolate => CO2 + 5,10-Methylenetetrahydrofolate + NADH + Ammonium  (cytosol)
   Genes: K7574_RS02550 or (WP_005412505.1 or EPM1_RS15545)

13. methylenetetrahydrofolate reductase NADPH2 (METFR), EC 1.5.1.20
   5-Methyltetrahydrofolate + NADP+ <=> 2 H+ + 5,10-Methylenetetrahydrofolate + NADPH  (cytosol)
   Genes: K7574_RS10715 or EPM1_RS17470 or EPM1_RS09495

14. Methylenetetrahydrofolate Dehydrogenase (NADP) (MTHFD), EC 1.5.1.5
   5,10-Methylenetetrahydrofolate + NADP+ <=> 5,10-Methenyltetrahydrofolate + NADPH  (cytosol)
   Genes: EPM1_RS11660 and EPM1_RS11660

15. aminomethyltransferase (FOMETR)
   5-formyltetrahydrofolate(2-) + H+ <=> H2O + 5,10-Methenyltetrahydrofolate  (cytosol)
   Genes: EPM1_RS15545 or WP_005412505.1

16. Methenyltetrahydrofolate Cyclohydrolase (MTHFC), EC 3.5.4.9
   H2O + 5,10-Methenyltetrahydrofolate <=> 10-Formyltetrahydrofolate + H+  (cytosol)
   Genes: EPM1_RS11660 and EPM1_RS11660

17. Folylpolyglutamate Synthetase (10Fthf) (FPGS7), EC 6.3.2.17
   10-Formyltetrahydrofolate + ATP + 4 L-glutamate => 10-formyltetrahydrofolate-[Glu](5) + ADP + 3 H2O + H+ + phosphate  (cytosol)
   Genes: EPM1_RS16570 and EPM1_RS16570

18. formyltetrahydrofolate deformylase (FTHFD), EC 3.5.1.10
   10-Formyltetrahydrofolate + H2O => Formate + H+ + 5,6,7,8-Tetrahydrofolate  (cytosol)
   Genes: purU or EPM1_RS19385

19. Formate:dihydrofolate ligase (ADP-forming) (FDHFL)
   ATP + 7,8-Dihydrofolate + Formate <=> 10-Formyldihydrofolate + ADP + phosphate  (cytosol)
   Genes: WP_005414272.1

20. rxn03005 (THFHL)
   N2-Formyl-N1-(5-phospho-D-ribosyl)glycinamide + 2 H+ + 5,6,7,8-Tetrahydrofolate <=> N1-(5-Phospho-D-ribosyl)glycinamide + H2O + 5,10-Methenyltetrahydrofolate  (cytosol)
   Genes: EPM1_RS15545 or WP_005412505.1

21. Dihydrofolate:NAD+ Oxidoreductase (r0512), EC 1.5.1.3
   7,8-Dihydrofolate + NAD+ <=> Folate + NADH  (cytosol)
   Genes: K7574_RS17720

22. 5, 6, 7, 8-Tetrahydrofolate:NAD+ Oxidoreductase (r0224), EC 1.5.1.3
   7,8-Dihydrofolate + H+ + NADH => NAD+ + 5,6,7,8-Tetrahydrofolate  (cytosol)
   Genes: K7574_RS17720

23. dihydropteroate synthase (FOLD3), EC 2.5.1.15
   2-Amino-4-hydroxy-6-hydroxymethyl-7,8-dihydropteridine diphosphate + 4-Aminobenzoate => Dihydropteroate + Diphosphate  (cytosol)
   Genes: (EPM1_RS12785 or WP_005412932.1) or WP_005413867.1

24. alkaline phosphatase (Dihydroneopterin) (AKP1), EC 3.1.3.1
   7,8-dihydroneopterin 3-triphosphate(4-) + 3 H2O => Dihydroneopterin + 2 H+ + 3 phosphate  (cytosol)
   Genes: EPM1_RS05740 or EPM1_RS02170 or WP_005414645.1 or WP_005414116.1

25. dihydroneopterin aldolase (DHNPA), EC 4.1.2.25
   Dihydroneopterin => 2-Amino-4-hydroxy-6-hydroxymethyl-7,8-dihydropteridine + glycolaldehyde  (cytosol)
   Genes: folB or EPM1_RS18765

26. 2-amino-4-hydroxy-6-hydroxymethyldihydropteridine diphosphokinase (HPPK), EC 2.7.6.3
   2-Amino-4-hydroxy-6-hydroxymethyl-7,8-dihydropteridine + ATP => 2-Amino-4-hydroxy-6-hydroxymethyl-7,8-dihydropteridine diphosphate + AMP + H+  (cytosol)
   Genes: WP_005414495.1 or EPM1_RS12570 or EPM1_RS03145

27. 5-Formethyltetrahydrofolate Cyclo-Ligase (FTHFCL), EC 6.3.3.2
   5-formyltetrahydrofolate(2-) + ATP => ADP + 5,10-Methenyltetrahydrofolate + phosphate  (cytosol)
   Genes: (WP_005414372.1 or EPM1_RS03885) or (WP_012481650.1 or WP_005410057.1 or EPM1_RS00410)

28. GTP 7, 8-8, 9-Dihydrolase (r0120), EC 3.5.4.16
   GTP + H2O => Formamidopyrimidine nucleoside triphosphate  (cytosol)
   Genes: EPM1_RS00300

29. Formamidopyrimidine Nucleoside Triphosphate 7, 8-8, 9-Dihydrolase (r0775), EC 3.5.4.16
   Formamidopyrimidine nucleoside triphosphate + H2O => 2,5-Diaminopyrimidine nucleoside triphosphate + Formate + H+  (cytosol)
   Genes: EPM1_RS00300

30. GTP 7, 8-8, 9-Dihydrolase (r0777), EC 3.5.4.16
   2,5-Diaminopyrimidine nucleoside triphosphate => 2,5-Diamino-6-(5-triphosphoryl-3,4-trihydroxy-2-oxopentyl)- amino-4-oxopyrimidine  (cytosol)
   Genes: EPM1_RS00300

31. 2-Amino-4-Hydroxy-6- (Erythro-1, 2, 3-Trihydroxypropyl) Dihydropteridine Triphosphate 7, 8-8, 9-Dihydrolase (r0708), EC 3.5.4.16
   7,8-dihydroneopterin 3-triphosphate(4-) + H2O => 2,5-Diamino-6-(5-triphosphoryl-3,4-trihydroxy-2-oxopentyl)- amino-4-oxopyrimidine  (cytosol)
   Genes: EPM1_RS00300

Genes: WP_005414602.1, EPM1_RS02430, EPM1_RS14670, WP_005412651.1, EPM1_RS01795, EPM1_RS15975, WP_005413168.1, EPM1_RS05740, EPM1_RS02170, WP_005414645.1, WP_005414116.1, EPM1_RS03150, EPM1_RS17250, K7574_RS17720, EPM1_RS16570, folB, EPM1_RS18765, EPM1_RS12785, WP_005412932.1, WP_005413867.1, WP_005414272.1, EPM1_RS15545, WP_005412505.1, WP_005414372.1, EPM1_RS03885, WP_012481650.1, WP_005410057.1, EPM1_RS00410, purU, EPM1_RS19385, K7574_RS02550, WP_005414495.1, EPM1_RS12570, EPM1_RS03145, K7574_RS10715, EPM1_RS17470, EPM1_RS09495, EPM1_RS11660, EPM1_RS00300